Folate Metabolism in an organism that the file does not name
Subsystem of OptFlux repository model iPC815, a genome-scale metabolic model of an organism that the file does not name. It holds 4 reactions and 6 genes.

reaction | equation | compartment | EC | gene rule | PMID
Glycine Cleavage System | Glycine + NAD+ + 5;6;7;8-Tetrahydrofolate -> CO2 + NADH + Ammonium + 5;10-Methylenetetrahydrofolate | cytosol | 1.4.4.2, 1.8.1.4, 2.1.2.10 | ((YPO0906 and YPO0905) and YPO0907) and YPO3417 | -
methylenetetrahydrofolate dehydrogenase (NADP) | NADP+ + 5;10-Methylenetetrahydrofolate <-> 5;10-Methenyltetrahydrofolate + NADPH | cytosol | 1.5.1.5 | YPO2824 | -
methenyltetrahydrofolate cyclohydrolase | 5;10-Methenyltetrahydrofolate + H2O <-> H+ + 10-Formyltetrahydrofolate | cytosol | 1.5.1.15, 3.5.4.9 | YPO2824 | -
5;10-methylenetetrahydrofolate reductase (NADH) | 2 H+ + NADH + 5;10-Methylenetetrahydrofolate -> NAD+ + 5-Methyltetrahydrofolate | cytosol | 1.5.1.20 | YPO0117 | -